A KEGG organism pathway
Organism: Bacillus thuringiensis serovar kurstaki HD73 (Prokaryotes > Bacteria > Bacilli > Bacillus) (part 4 of 8)
The steps and any description are KEGG's general ones. This genome's genes are matched to them by orthology.

## Reaction sequence 47
Step 3: 4-Amino-2-methyl-5-(phosphooxymethyl)pyrimidine <=> 4-Amino-5-hydroxymethyl-2-methylpyrimidine diphosphate. ATP + 4-Amino-2-methyl-5-(phosphooxymethyl)pyrimidine <=> ADP + 4-Amino-5-hydroxymethyl-2-methylpyrimidine diphosphate (R04509, EC 2.7.4.7). Catalysed by hydroxymethylpyrimidine/phosphomethylpyrimidine kinase: HD73_0869.
Step 4: 4-Amino-5-hydroxymethyl-2-methylpyrimidine diphosphate + 4-Methyl-5-(2-phosphooxyethyl)thiazole <=> Thiamin monophosphate. 4-Amino-5-hydroxymethyl-2-methylpyrimidine diphosphate + 4-Methyl-5-(2-phosphooxyethyl)thiazole <=> Diphosphate + Thiamin monophosphate (R03223, EC 2.5.1.3). Catalysed by thiamine-phosphate pyrophosphorylase: HD73_0506.

## Reaction sequence 48
Step 1: Dimethylallyl diphosphate + Isopentenyl diphosphate <=> Geranyl diphosphate. Dimethylallyl diphosphate + Isopentenyl diphosphate <=> Diphosphate + Geranyl diphosphate (R01658, EC 2.5.1.1). Catalysed by geranylgeranyl diphosphate synthase, type II: HD73_4480.
Step 2: Geranyl diphosphate + Isopentenyl diphosphate <=> trans,trans-Farnesyl diphosphate. Geranyl diphosphate + Isopentenyl diphosphate <=> Diphosphate + trans,trans-Farnesyl diphosphate (R02003, EC 2.5.1.10). Catalysed by geranylgeranyl diphosphate synthase, type II: HD73_4480.
Step 3: trans,trans-Farnesyl diphosphate + Isopentenyl diphosphate <=> Geranylgeranyl diphosphate. trans,trans-Farnesyl diphosphate + Isopentenyl diphosphate <=> Diphosphate + Geranylgeranyl diphosphate (R02061, EC 2.5.1.29). Catalysed by geranylgeranyl diphosphate synthase, type II: HD73_4480.

## Reaction sequence 49
Step 1: L-Glutamate <=> L-Glutamyl 5-phosphate. ATP + L-Glutamate <=> ADP + L-Glutamyl 5-phosphate (R00239, EC 2.7.2.11). Catalysed by glutamate 5-kinase: HD73_2994.
Step 2: L-Glutamyl 5-phosphate <=> L-Glutamate 5-semialdehyde. L-Glutamate 5-semialdehyde + Orthophosphate + NADP+ <=> L-Glutamyl 5-phosphate + NADPH + H+ (R03313, EC 1.2.1.41). Catalysed by glutamate-5-semialdehyde dehydrogenase: HD73_2995.
Step 3: L-Glutamate 5-semialdehyde <=> (S)-1-Pyrroline-5-carboxylate. L-Glutamate 5-semialdehyde <=> (S)-1-Pyrroline-5-carboxylate + H2O (R03314). Non-enzymatic.
Step 4: (S)-1-Pyrroline-5-carboxylate <=> L-Proline. Reaction R01251 (HD73_0179, HD73_2993, HD73_4438), as in step 3 of reaction sequence 46.

## Reaction sequence 50
Step 1: Pyruvate + Thiamin diphosphate => 2-(alpha-Hydroxyethyl)thiamine diphosphate. Pyruvate + Thiamin diphosphate <=> 2-(alpha-Hydroxyethyl)thiamine diphosphate + CO2 (R00014, EC 1.2.4.1, 2.2.1.6). Catalysed by pyruvate dehydrogenase E1 component subunit alpha: HD73_4256; pyruvate dehydrogenase E1 component subunit beta: HD73_4255; acetolactate synthase I/II/III large subunit: HD73_1000, HD73_1627, HD73_2026; acetolactate synthase I/III small subunit: HD73_1628, HD73_2027.
Step 2: 2-(alpha-Hydroxyethyl)thiamine diphosphate + Enzyme N6-(lipoyl)lysine <=> [Dihydrolipoyllysine-residue acetyltransferase] S-acetyldihydrolipoyllysine + Thiamin diphosphate (R03270, EC 1.2.4.1). Catalysed by pyruvate dehydrogenase E1 component subunit alpha: HD73_4256; pyruvate dehydrogenase E1 component subunit beta: HD73_4255.
Step 3: [Dihydrolipoyllysine-residue acetyltransferase] S-acetyldihydrolipoyllysine => Acetyl-CoA + Enzyme N6-(dihydrolipoyl)lysine. Acetyl-CoA + Enzyme N6-(dihydrolipoyl)lysine <=> CoA + [Dihydrolipoyllysine-residue acetyltransferase] S-acetyldihydrolipoyllysine (R02569, EC 2.3.1.12). Catalysed by pyruvate dehydrogenase E2 component (dihydrolipoyllysine-residue acetyltransferase): HD73_3216, HD73_4254.
- Alternative to steps 1-3: Pyruvate <=> Acetyl-CoA. Pyruvate + CoA + NAD+ <=> Acetyl-CoA + CO2 + NADH + H+ (R00209, EC 1.2.1.104). Catalysed by pyruvate dehydrogenase E1 component subunit alpha: HD73_4256; pyruvate dehydrogenase E1 component subunit beta: HD73_4255; dihydrolipoyl dehydrogenase: HD73_3217, HD73_4253, HD73_4465; pyruvate dehydrogenase E2 component (dihydrolipoyllysine-residue acetyltransferase): HD73_3216, HD73_4254. Alternatively: 2 Reduced ferredoxin + Acetyl-CoA + CO2 + 2 H+ <=> 2 Oxidized ferredoxin + Pyruvate + CoA (R01196, EC 1.2.7.11). Catalysed by 2-oxoglutarate/2-oxoacid ferredoxin oxidoreductase subunit alpha: HD73_4060; 2-oxoglutarate/2-oxoacid ferredoxin oxidoreductase subunit beta: HD73_4059.
Step 4: Enzyme N6-(dihydrolipoyl)lysine <=> Enzyme N6-(lipoyl)lysine. Reaction R07618 (HD73_3217, HD73_4253, HD73_4465), as in step 6 of reaction sequence 2.

## Reaction sequence 51
Step 1: Phosphatidate <=> CDP-diacylglycerol. CTP + Phosphatidate <=> Diphosphate + CDP-diacylglycerol (R01799, EC 2.7.7.41). Catalysed by phosphatidate cytidylyltransferase: HD73_4105.
Step 2: CDP-diacylglycerol <=> Phosphatidylserine. CDP-diacylglycerol + L-Serine <=> CMP + Phosphatidylserine (R01800, EC 2.7.8.8). Catalysed by CDP-diacylglycerol---serine O-phosphatidyltransferase: HD73_1646, HD73_3753.
Step 3: Phosphatidylserine <=> Phosphatidylethanolamine. Phosphatidylserine <=> Phosphatidylethanolamine + CO2 (R02055, EC 4.1.1.65). Catalysed by phosphatidylserine decarboxylase: HD73_4644.

## Reaction sequence 52
Step 1: Carbamoyl phosphate + L-Ornithine <=> L-Citrulline. Carbamoyl phosphate + L-Ornithine <=> Orthophosphate + L-Citrulline (R01398, EC 2.1.3.3). Catalysed by ornithine carbamoyltransferase: HD73_0490, HD73_4430.
Step 2: L-Citrulline + L-Aspartate <=> N-(L-Arginino)succinate. ATP + L-Citrulline + L-Aspartate <=> AMP + Diphosphate + N-(L-Arginino)succinate (R01954, EC 6.3.4.5). Catalysed by argininosuccinate synthase: HD73_4925.
Step 3: N-(L-Arginino)succinate <=> L-Arginine + Fumarate. N-(L-Arginino)succinate <=> Fumarate + L-Arginine (R01086, EC 4.3.2.1). Catalysed by argininosuccinate lyase: HD73_3821, HD73_4924.

## Reaction sequence 53
Step 1: Octanoyl-[acp] <=> [Glycine cleavage system H]-N6-octanoyl-L-lysine. Octanoyl-[acp] + Glycine cleavage system H <=> [Glycine cleavage system H]-N6-octanoyl-L-lysine + Acyl-carrier protein (R12428, EC 2.3.1.181). Catalysed by lipoyl(octanoyl) transferase: HD73_4513.
Step 2: [Glycine cleavage system H]-N6-octanoyl-L-lysine <=> Dihydrolipoylprotein. [Glycine cleavage system H]-N6-octanoyl-L-lysine + [Fe-S] cluster scaffold protein carrying a [4Fe-4S]2+ cluster + 2 S-Adenosyl-L-methionine + 2 Reduced [2Fe-2S] ferredoxin + 8 H+ <=> Dihydrolipoylprotein + [Fe-S] cluster scaffold protein + 2 Hydrogen sulfide + 4 Fe2+ + 2 L-Methionine + 2 5'-Deoxyadenosine + 2 Oxidized [2Fe-2S] ferredoxin (R12424, EC 2.8.1.8). Catalysed by lipoyl synthase: HD73_5343.
Step 3: Dihydrolipoylprotein <=> Enzyme N6-(dihydrolipoyl)lysine. Dihydrolipoylprotein + Lipoyl-carrier protein E2 <=> Glycine cleavage system H + Enzyme N6-(dihydrolipoyl)lysine (R12432, EC 2.3.1.204). Catalysed by lipoyl-[GcvH]:protein N-lipoyltransferase: HD73_5799.

## Reaction sequence 54
Step 1: L-Serine <=> O-Acetyl-L-serine. L-Serine + Acetyl-CoA <=> O-Acetyl-L-serine + CoA (R00586, EC 2.3.1.30). Catalysed by serine O-acetyltransferase: HD73_0088.
Step 2: O-Acetyl-L-serine + Hydrogen sulfide <=> L-Cysteine. O-Acetyl-L-serine + Hydrogen sulfide <=> L-Cysteine + Acetate (R00897, EC 2.5.1.47). Catalysed by cysteine synthase: HD73_0067, HD73_2012.

## Reaction sequence 55 (genes listed for only part of it)
Step 1: Putrescine <=> N-Acetylputrescine. Reaction R01156. No gene is listed for this step.
Step 2: N-Acetylputrescine <=> N4-Acetylaminobutanal. N-Acetylputrescine + H2O + Oxygen <=> N4-Acetylaminobutanal + Ammonia + Hydrogen peroxide (R04025, EC 1.4.3.4). Catalysed by monoamine oxidase: HD73_2089, HD73_2188.
Step 3: N4-Acetylaminobutanal <=> 4-Acetamidobutanoate. N4-Acetylaminobutanal + NAD+ + H2O <=> 4-Acetamidobutanoate + NADH + H+ (R05050, EC 1.2.1.3). Catalysed by aldehyde dehydrogenase (NAD+): HD73_1514, HD73_3146, HD73_3826.
Step 4: 4-Acetamidobutanoate <=> 4-Aminobutanoate. Reaction R01987. No gene is listed for this step.

## Reaction sequence 56
Step 1: Acetyl-CoA <=> Acetyl phosphate. Acetyl-CoA + Orthophosphate <=> CoA + Acetyl phosphate (R00230, EC 2.3.1.8). Catalysed by phosphate acetyltransferase: HD73_5800.
Step 2: Acetyl phosphate <=> Acetate. ATP + Acetate <=> ADP + Acetyl phosphate (R00315, EC 2.7.2.1). Catalysed by acetate kinase: HD73_4935.

## Reaction sequence 57
Step 1: UDP-N-acetyl-alpha-D-glucosamine <=> UDP-2-acetamido-4-dehydro-2,6-dideoxyglucose. UDP-N-acetyl-alpha-D-glucosamine <=> UDP-2-acetamido-4-dehydro-2,6-dideoxyglucose + H2O (R10266, EC 4.2.1.135). Catalysed by UDP-N-acetylglucosamine 4,6-dehydratase: HD73_4035.
Step 2: UDP-2-acetamido-4-dehydro-2,6-dideoxyglucose <=> UDP-2-acetamido-2,6-dideoxy-alpha-D-glucose. UDP-2-acetamido-4-dehydro-2,6-dideoxyglucose + NADPH + H+ <=> UDP-2-acetamido-2,6-dideoxy-alpha-D-glucose + NADP+ (R12556, EC 1.1.1.-). Catalysed by UDP-4-keto-6-deoxy-GlcNAc-4-reductase: HD73_4034.

## Reaction sequence 58 (genes listed for only part of it)
Step 1: Palmitoyl-CoA <=> trans-Hexadec-2-enoyl-CoA. Reaction R01279. No gene is listed for this step.
Step 2: trans-Hexadec-2-enoyl-CoA <=> (S)-3-Hydroxyhexadecanoyl-CoA. (S)-3-Hydroxyhexadecanoyl-CoA <=> trans-Hexadec-2-enoyl-CoA + H2O (R04738, EC 4.2.1.17). Catalysed by enoyl-CoA hydratase: HD73_4817.
Step 3: (S)-3-Hydroxyhexadecanoyl-CoA <=> 3-Oxopalmitoyl-CoA. (S)-3-Hydroxyhexadecanoyl-CoA + NAD+ <=> 3-Oxopalmitoyl-CoA + NADH + H+ (R04737, EC 1.1.1.35). Catalysed by 3-hydroxyacyl-CoA dehydrogenase: HD73_5374.
Step 4: 3-Oxopalmitoyl-CoA <=> Tetradecanoyl-CoA + Acetyl-CoA. Tetradecanoyl-CoA + Acetyl-CoA <=> CoA + 3-Oxopalmitoyl-CoA (R03991, EC 2.3.1.16). Catalysed by acetyl-CoA acyltransferase: HD73_5373.
Step 5: Tetradecanoyl-CoA <=> trans-Tetradec-2-enoyl-CoA. Reaction R03990. No gene is listed for this step.
Step 6: trans-Tetradec-2-enoyl-CoA <=> (S)-3-Hydroxytetradecanoyl-CoA. (S)-3-Hydroxytetradecanoyl-CoA <=> trans-Tetradec-2-enoyl-CoA + H2O (R04740, EC 4.2.1.17). Catalysed by enoyl-CoA hydratase: HD73_4817.
Step 7: (S)-3-Hydroxytetradecanoyl-CoA <=> 3-Oxotetradecanoyl-CoA. (S)-3-Hydroxytetradecanoyl-CoA + NAD+ <=> 3-Oxotetradecanoyl-CoA + NADH (R04739, EC 1.1.1.35). Catalysed by 3-hydroxyacyl-CoA dehydrogenase: HD73_5374.
Step 8: 3-Oxotetradecanoyl-CoA <=> Lauroyl-CoA + Acetyl-CoA. Lauroyl-CoA + Acetyl-CoA <=> CoA + 3-Oxotetradecanoyl-CoA (R03858, EC 2.3.1.16). Catalysed by acetyl-CoA acyltransferase: HD73_5373.
Step 9: Lauroyl-CoA <=> 2-trans-Dodecenoyl-CoA. Reaction R03857. No gene is listed for this step.
Step 10: 2-trans-Dodecenoyl-CoA <=> (S)-3-Hydroxydodecanoyl-CoA. (S)-3-Hydroxydodecanoyl-CoA <=> 2-trans-Dodecenoyl-CoA + H2O (R04170, EC 4.2.1.17). Catalysed by enoyl-CoA hydratase: HD73_4817.
Step 11: (S)-3-Hydroxydodecanoyl-CoA <=> 3-Oxododecanoyl-CoA. (S)-3-Hydroxydodecanoyl-CoA + NAD+ <=> 3-Oxododecanoyl-CoA + NADH + H+ (R04741, EC 1.1.1.35). Catalysed by 3-hydroxyacyl-CoA dehydrogenase: HD73_5374.
Step 12: 3-Oxododecanoyl-CoA <=> Decanoyl-CoA + Acetyl-CoA. Decanoyl-CoA + Acetyl-CoA <=> CoA + 3-Oxododecanoyl-CoA (R04742, EC 2.3.1.16). Catalysed by acetyl-CoA acyltransferase: HD73_5373.
Step 13: Decanoyl-CoA <=> trans-Dec-2-enoyl-CoA. Reaction R04754. No gene is listed for this step.
Step 14: trans-Dec-2-enoyl-CoA <=> (S)-Hydroxydecanoyl-CoA. (S)-Hydroxydecanoyl-CoA <=> trans-Dec-2-enoyl-CoA + H2O (R04744, EC 4.2.1.17). Catalysed by enoyl-CoA hydratase: HD73_4817.
Step 15: (S)-Hydroxydecanoyl-CoA <=> 3-Oxodecanoyl-CoA. (S)-Hydroxydecanoyl-CoA + NAD+ <=> 3-Oxodecanoyl-CoA + NADH + H+ (R04743, EC 1.1.1.35). Catalysed by 3-hydroxyacyl-CoA dehydrogenase: HD73_5374.
Step 16: 3-Oxodecanoyl-CoA <=> Octanoyl-CoA + Acetyl-CoA. Octanoyl-CoA + Acetyl-CoA <=> CoA + 3-Oxodecanoyl-CoA (R03778, EC 2.3.1.16). Catalysed by acetyl-CoA acyltransferase: HD73_5373.
Step 17: Octanoyl-CoA <=> trans-Oct-2-enoyl-CoA. Reaction R03777. No gene is listed for this step.
Step 18: trans-Oct-2-enoyl-CoA <=> (S)-3-Hydroxyoctanoyl-CoA. (S)-3-Hydroxyoctanoyl-CoA <=> trans-Oct-2-enoyl-CoA + H2O (R04746, EC 4.2.1.17). Catalysed by enoyl-CoA hydratase: HD73_4817.
Step 19: (S)-3-Hydroxyoctanoyl-CoA <=> 3-Oxooctanoyl-CoA. (S)-3-Hydroxyoctanoyl-CoA + NAD+ <=> 3-Oxooctanoyl-CoA + NADH + H+ (R04745, EC 1.1.1.35). Catalysed by 3-hydroxyacyl-CoA dehydrogenase: HD73_5374.
Step 20: 3-Oxooctanoyl-CoA <=> Hexanoyl-CoA + Acetyl-CoA. Hexanoyl-CoA + Acetyl-CoA <=> CoA + 3-Oxooctanoyl-CoA (R04747, EC 2.3.1.16). Catalysed by acetyl-CoA acyltransferase: HD73_5373.
Step 21: Hexanoyl-CoA <=> trans-Hex-2-enoyl-CoA. Hexanoyl-CoA + FAD <=> trans-Hex-2-enoyl-CoA + FADH2 (R04751, EC 1.3.8.1). Catalysed by butyryl-CoA dehydrogenase: HD73_5748.
Step 22: trans-Hex-2-enoyl-CoA <=> (S)-Hydroxyhexanoyl-CoA. Reaction R04749. No gene is listed for this step.
Step 23: (S)-Hydroxyhexanoyl-CoA <=> 3-Oxohexanoyl-CoA. (S)-Hydroxyhexanoyl-CoA + NAD+ <=> 3-Oxohexanoyl-CoA + NADH + H+ (R04748, EC 1.1.1.35). Catalysed by 3-hydroxyacyl-CoA dehydrogenase: HD73_5374.
Step 24: 3-Oxohexanoyl-CoA <=> Butanoyl-CoA + Acetyl-CoA. Acetyl-CoA + Butanoyl-CoA <=> CoA + 3-Oxohexanoyl-CoA (R01177, EC 2.3.1.16, 2.3.1.9). Catalysed by acetyl-CoA C-acetyltransferase: HD73_3901, HD73_4309, HD73_5751; acetyl-CoA acyltransferase: HD73_5373.
Step 25: Butanoyl-CoA <=> Crotonoyl-CoA. Butanoyl-CoA + FAD <=> FADH2 + Crotonoyl-CoA (R01175, EC 1.3.8.1). Catalysed by butyryl-CoA dehydrogenase: HD73_5748.
Step 26: Crotonoyl-CoA <=> (S)-3-Hydroxybutanoyl-CoA. (S)-3-Hydroxybutanoyl-CoA <=> Crotonoyl-CoA + H2O (R03026, EC 4.2.1.150, 4.2.1.17). Catalysed by short-chain-enoyl-CoA hydratase: HD73_3472; enoyl-CoA hydratase: HD73_4817.
Step 27: (S)-3-Hydroxybutanoyl-CoA <=> Acetoacetyl-CoA. (S)-3-Hydroxybutanoyl-CoA + NAD+ <=> Acetoacetyl-CoA + NADH + H+ (R01975, EC 1.1.1.35). Catalysed by 3-hydroxyacyl-CoA dehydrogenase: HD73_5374.
Step 28: Acetoacetyl-CoA <=> Acetyl-CoA. 2 Acetyl-CoA <=> CoA + Acetoacetyl-CoA (R00238, EC 2.3.1.16, 2.3.1.9). Catalysed by acetyl-CoA C-acetyltransferase: HD73_3901, HD73_4309, HD73_5751; acetyl-CoA acyltransferase: HD73_5373.

## Reaction sequence 59
Step 1: L-Glutamate <=> L-Glutamyl-tRNA(Glu). tRNA(Glu) + L-Glutamate + ATP <=> L-Glutamyl-tRNA(Glu) + Diphosphate + AMP (R05578, EC 6.1.1.24). Catalysed by nondiscriminating glutamyl-tRNA synthetase: HD73_0087.
Step 2: L-Glutamyl-tRNA(Glu) <=> (S)-4-Amino-5-oxopentanoate. Reaction R04109 (HD73_4773), as in step 1 of reaction sequence 17.
Step 3: (S)-4-Amino-5-oxopentanoate <=> 5-Aminolevulinate. Reaction R02272 (HD73_0601, HD73_4768), as in step 2 of reaction sequence 17.
Step 4: 5-Aminolevulinate <=> Porphobilinogen. Reaction R00036 (HD73_4769), as in step 3 of reaction sequence 17.
Step 5: Porphobilinogen <=> Hydroxymethylbilane. Reaction R00084 (HD73_4771), as in step 4 of reaction sequence 17.
Step 6: Hydroxymethylbilane <=> Uroporphyrinogen III. Reaction R03165 (HD73_4770, HD73_2388), as in step 5 of reaction sequence 17.
Step 7: Uroporphyrinogen III <=> Coproporphyrinogen III. Reaction R03197 (HD73_1222), as in step 6 of reaction sequence 17.
Step 8: Coproporphyrinogen III <=> Protoporphyrinogen IX. Coproporphyrinogen III + 2 S-Adenosyl-L-methionine <=> Protoporphyrinogen IX + 2 CO2 + 2 L-Methionine + 2 5'-Deoxyadenosine (R06895, EC 1.3.98.3). Catalysed by oxygen-independent coproporphyrinogen III oxidase: HD73_1007, HD73_4622.
Step 9: Protoporphyrinogen IX <=> Protoporphyrin. Protoporphyrinogen IX + 3 Oxygen <=> Protoporphyrin + 3 Hydrogen peroxide (R03222, EC 1.3.3.4). Catalysed by protoporphyrinogen/coproporphyrinogen III oxidase: HD73_1224, HD73_2639.
Step 10: Protoporphyrin <=> Heme. Protoporphyrin + Fe2+ <=> Heme + 2 H+ (R00310, EC 4.98.1.1). Catalysed by protoporphyrin/coproporphyrin ferrochelatase: HD73_1223, HD73_1375.

## Reaction sequence 60 (genes listed for only part of it)
Step 1: L-Aspartate <=> 4-Phospho-L-aspartate. Reaction R00480 (HD73_1997, HD73_4084), as in step 1 of reaction sequence 10.
Step 2: 4-Phospho-L-aspartate <=> L-Aspartate 4-semialdehyde. Reaction R02291 (HD73_2648, HD73_4085), as in step 2 of reaction sequence 10.
Step 3: L-Aspartate 4-semialdehyde <=> (2S,4S)-4-Hydroxy-2,3,4,5-tetrahydrodipicolinate. Reaction R10147 (HD73_3145, HD73_4083), as in step 3 of reaction sequence 10.
Step 4: (2S,4S)-4-Hydroxy-2,3,4,5-tetrahydrodipicolinate <=> 2,3,4,5-Tetrahydrodipicolinate. Reaction R04198 (HD73_1765), as in step 4 of reaction sequence 10. Alternatively: Reaction R04199 (HD73_1765), as in step 4 of reaction sequence 10.
Step 5: 2,3,4,5-Tetrahydrodipicolinate <=> N-Succinyl-2-L-amino-6-oxoheptanedioate. Reaction R04365. No gene is listed for this step.
Step 6: N-Succinyl-2-L-amino-6-oxoheptanedioate <=> N-Succinyl-LL-2,6-diaminoheptanedioate. N-Succinyl-LL-2,6-diaminoheptanedioate + 2-Oxoglutarate <=> N-Succinyl-2-L-amino-6-oxoheptanedioate + L-Glutamate (R04475, EC 2.6.1.17). Catalysed by acetylornithine/N-succinyldiaminopimelate aminotransferase: HD73_2955, HD73_4431.
Step 7: N-Succinyl-LL-2,6-diaminoheptanedioate <=> LL-2,6-Diaminoheptanedioate. N-Succinyl-LL-2,6-diaminoheptanedioate + H2O <=> Succinate + LL-2,6-Diaminoheptanedioate (R02734, EC 3.5.1.18). Catalysed by succinyl-diaminopimelate desuccinylase: HD73_5013.
Step 8: LL-2,6-Diaminoheptanedioate <=> meso-2,6-Diaminoheptanedioate. Reaction R02735 (HD73_5302), as in step 8 of reaction sequence 10.
Step 9: meso-2,6-Diaminoheptanedioate <=> L-Lysine. Reaction R00451 (HD73_1649), as in step 9 of reaction sequence 10.

## Reaction sequence 61 (genes listed for only part of it)
Step 1: Sulfur-carrier protein <=> Adenylyl-[sulfur-carrier protein]. Sulfur-carrier protein + ATP <=> Adenylyl-[sulfur-carrier protein] + Diphosphate (R07459, EC 2.7.7.73). Catalysed by sulfur carrier protein ThiS adenylyltransferase: HD73_0868.
Step 2: Adenylyl-[sulfur-carrier protein] <=> Thiocarboxy-[sulfur-carrier protein]. [Enzyme]-S-sulfanylcysteine + Adenylyl-[sulfur-carrier protein] + Reduced acceptor <=> AMP + Thiocarboxy-[sulfur-carrier protein] + [Enzyme]-cysteine + Acceptor (R07461, EC 2.8.1.4). Catalysed by tRNA uracil 4-sulfurtransferase: HD73_4945.
Step 3: New starting compound: Glycine <=> Iminoglycine. Glycine + Oxygen <=> Iminoglycine + Hydrogen peroxide (R07463, EC 1.4.3.19). Catalysed by glycine oxidase: HD73_0865.
Step 4: 1-Deoxy-D-xylulose 5-phosphate + Iminoglycine + Thiocarboxy-[sulfur-carrier protein] <=> 2-[(2R,5Z)-2-Carboxy-4-methylthiazol-5(2H)-ylidene]ethyl phosphate. 1-Deoxy-D-xylulose 5-phosphate + Iminoglycine + Thiocarboxy-[sulfur-carrier protein] <=> 2-[(2R,5Z)-2-Carboxy-4-methylthiazol-5(2H)-ylidene]ethyl phosphate + Sulfur-carrier protein + 2 H2O (R10247, EC 2.8.1.10). Catalysed by thiazole synthase: HD73_0867.
Step 5: 2-[(2R,5Z)-2-Carboxy-4-methylthiazol-5(2H)-ylidene]ethyl phosphate <=> 2-(2-Carboxy-4-methylthiazol-5-yl)ethyl phosphate (R09977, EC 5.3.99.10). Catalysed by thiazole tautomerase (transcriptional regulator TenI): HD73_0864.
Step 6: New starting compound: Aminoimidazole ribotide <=> 4-Amino-2-methyl-5-(phosphooxymethyl)pyrimidine. Aminoimidazole ribotide + S-Adenosyl-L-methionine <=> 4-Amino-2-methyl-5-(phosphooxymethyl)pyrimidine + 5'-Deoxyadenosine + L-Methionine + Formate + CO (R03472, EC 4.1.99.17). Catalysed by phosphomethylpyrimidine synthase: HD73_5628.
Step 7: 4-Amino-2-methyl-5-(phosphooxymethyl)pyrimidine <=> 4-Amino-5-hydroxymethyl-2-methylpyrimidine diphosphate. Reaction R04509 (HD73_0869), as in step 3 of reaction sequence 47.
Step 8: 4-Amino-5-hydroxymethyl-2-methylpyrimidine diphosphate + 2-(2-Carboxy-4-methylthiazol-5-yl)ethyl phosphate <=> Thiamin monophosphate. 4-Amino-5-hydroxymethyl-2-methylpyrimidine diphosphate + 2-(2-Carboxy-4-methylthiazol-5-yl)ethyl phosphate <=> Thiamin monophosphate + Diphosphate + CO2 (R10712, EC 2.5.1.3). Catalysed by thiamine-phosphate pyrophosphorylase: HD73_0506.
Step 9: Thiamin monophosphate <=> Thiamin diphosphate. Reaction R00617. No gene is listed for this step.

## Reaction sequence 62
Step 1: L-Glutamine <=> Carbamoyl phosphate. 2 ATP + L-Glutamine + HCO3- + H2O <=> 2 ADP + Orthophosphate + L-Glutamate + Carbamoyl phosphate (R00575, EC 6.3.5.5). Catalysed by carbamoyl-phosphate synthase large subunit: HD73_4170; carbamoyl-phosphate synthase small subunit: HD73_4171.
Step 2: Carbamoyl phosphate <=> N-Carbamoyl-L-aspartate. Carbamoyl phosphate + L-Aspartate <=> Orthophosphate + N-Carbamoyl-L-aspartate (R01397, EC 2.1.3.2). Catalysed by aspartate carbamoyltransferase catalytic subunit: HD73_4173.
Step 3: N-Carbamoyl-L-aspartate <=> (S)-Dihydroorotate. (S)-Dihydroorotate + H2O <=> N-Carbamoyl-L-aspartate (R01993, EC 3.5.2.3). Catalysed by dihydroorotase: HD73_4172, HD73_5160.
Step 4: (S)-Dihydroorotate <=> Orotate. (S)-Dihydroorotate + NAD+ <=> Orotate + H+ + NADH (R01869, EC 1.3.1.14). Catalysed by dihydroorotate dehydrogenase electron transfer subunit: HD73_4169; dihydroorotate dehydrogenase (NAD+) catalytic subunit: HD73_4168.
Step 5: Orotate + 5-Phospho-alpha-D-ribose 1-diphosphate <=> Orotidine 5'-phosphate. Orotidine 5'-phosphate + Diphosphate <=> Orotate + 5-Phospho-alpha-D-ribose 1-diphosphate (R01870, EC 2.4.2.10). Catalysed by orotate phosphoribosyltransferase: HD73_4166.
Step 6: Orotidine 5'-phosphate <=> UMP. Orotidine 5'-phosphate <=> UMP + CO2 (R00965, EC 4.1.1.23). Catalysed by orotidine-5'-phosphate decarboxylase: HD73_4167.

## Reaction sequence 63 (genes listed for only part of it)
Step 1: L-Leucine <=> 4-Methyl-2-oxopentanoate. L-Leucine + 2-Oxoglutarate <=> 4-Methyl-2-oxopentanoate + L-Glutamate (R01090, EC 2.6.1.42). Catalysed by branched-chain amino acid aminotransferase: HD73_1626, HD73_2025.
Step 2: 4-Methyl-2-oxopentanoate + Enzyme N6-(lipoyl)lysine => [Dihydrolipoyllysine-residue (2-methylpropanoyl)transferase] S-(3-methylbutanoyl)dihydrolipoyllysine. 4-Methyl-2-oxopentanoate + Thiamin diphosphate <=> 3-Methyl-1-hydroxybutyl-ThPP + CO2 (R07601, EC 1.2.4.4). Catalysed by 2-oxoisovalerate dehydrogenase E1 component subunit alpha: HD73_4464; 2-oxoisovalerate dehydrogenase E1 component subunit beta: HD73_4463. Then: 3-Methyl-1-hydroxybutyl-ThPP + Enzyme N6-(lipoyl)lysine <=> [Dihydrolipoyllysine-residue (2-methylpropanoyl)transferase] S-(3-methylbutanoyl)dihydrolipoyllysine + Thiamin diphosphate (R07602, EC 1.2.4.4). Catalysed by 2-oxoisovalerate dehydrogenase E1 component subunit alpha: HD73_4464; 2-oxoisovalerate dehydrogenase E1 component subunit beta: HD73_4463.
Step 3: [Dihydrolipoyllysine-residue (2-methylpropanoyl)transferase] S-(3-methylbutanoyl)dihydrolipoyllysine <=> 3-Methylbutanoyl-CoA + Enzyme N6-(dihydrolipoyl)lysine. 3-Methylbutanoyl-CoA + Enzyme N6-(dihydrolipoyl)lysine <=> CoA + [Dihydrolipoyllysine-residue (2-methylpropanoyl)transferase] S-(3-methylbutanoyl)dihydrolipoyllysine (R04097, EC 2.3.1.168). Catalysed by 2-oxoisovalerate dehydrogenase E2 component (dihydrolipoyl transacylase): HD73_4462.
Step 4: Enzyme N6-(dihydrolipoyl)lysine <=> Enzyme N6-(lipoyl)lysine. Reaction R07618 (HD73_3217, HD73_4253, HD73_4465), as in step 6 of reaction sequence 2.
Step 5: From the product of step 3: 3-Methylbutanoyl-CoA <=> 3-Methylcrotonyl-CoA. Reaction R04095. No gene is listed for this step.
Step 6: 3-Methylcrotonyl-CoA <=> 3-Methylglutaconyl-CoA. Reaction R04138. No gene is listed for this step.
Step 7: 3-Methylglutaconyl-CoA <=> (S)-3-Hydroxy-3-methylglutaryl-CoA. Reaction R02085. No gene is listed for this step.
Step 8: (S)-3-Hydroxy-3-methylglutaryl-CoA <=> Acetoacetate. (S)-3-Hydroxy-3-methylglutaryl-CoA <=> Acetyl-CoA + Acetoacetate (R01360, EC 4.1.3.4). Catalysed by hydroxymethylglutaryl-CoA lyase: HD73_3473.

## Reaction sequence 64 (genes listed for only part of it)
Step 1: UDP <=> dUDP. Reaction R02018 (HD73_1583, HD73_1584), as in step 7 of reaction sequence 18.
Step 2: dUDP <=> dUTP. Reaction R02331 (HD73_1744), as in step 8 of reaction sequence 18.
Step 3: dUTP <=> dUMP. Reaction R02100. No gene is listed for this step.
Step 4: dUMP <=> dTMP. dUMP + 5,10-Methylenetetrahydrofolate <=> Dihydrofolate + dTMP (R02101, EC 2.1.1.45). Catalysed by thymidylate synthase: HD73_2477.
Step 5: dTMP <=> dTDP. ATP + dTMP <=> ADP + dTDP (R02094, EC 2.7.4.9). Catalysed by dTMP kinase: HD73_0028.
Step 6: dTDP <=> dTTP. ATP + dTDP <=> ADP + dTTP (R02093, EC 2.7.4.6). Catalysed by nucleoside-diphosphate kinase: HD73_1744.

## Reaction sequence 65 (genes listed for only part of it)
Step 1: L-Tryptophan <=> L-Formylkynurenine. L-Tryptophan + Oxygen <=> L-Formylkynurenine (R00678, EC 1.13.11.11). Catalysed by tryptophan 2,3-dioxygenase: HD73_3238.
Step 2: L-Formylkynurenine <=> L-Kynurenine. Reaction R01959. No gene is listed for this step.
Step 3: L-Kynurenine <=> 3-Hydroxy-L-kynurenine. Reaction R01960. No gene is listed for this step.
Step 4: 3-Hydroxy-L-kynurenine <=> 3-Hydroxyanthranilate. 3-Hydroxy-L-kynurenine + H2O <=> 3-Hydroxyanthranilate + L-Alanine (R02668, EC 3.7.1.3). Catalysed by kynureninase: HD73_3236.
Step 5: 3-Hydroxyanthranilate <=> 2-Amino-3-carboxymuconate semialdehyde. Reaction R02665. No gene is listed for this step.
Step 6: 2-Amino-3-carboxymuconate semialdehyde <=> Quinolinate. Quinolinate + H2O <=> 2-Amino-3-carboxymuconate semialdehyde (R04293). Non-enzymatic.
Step 7: Quinolinate <=> Nicotinate D-ribonucleotide. Reaction R03348 (HD73_4737), as in step 3 of reaction sequence 31.
Step 8: Nicotinate D-ribonucleotide <=> Deamino-NAD+. Reaction R03005 (HD73_4638), as in step 4 of reaction sequence 31.
Step 9: Deamino-NAD+ <=> NAD+. Reaction R00189 (HD73_2164), as in step 5 of reaction sequence 31.

## Reaction sequence 66
Step 1: Sulfate <=> Adenylyl sulfate. ATP + Sulfate <=> Diphosphate + Adenylyl sulfate (R00529, EC 2.7.7.4). Catalysed by sulfate adenylyltransferase: HD73_1652.
Step 2: Adenylyl sulfate <=> 3'-Phosphoadenylyl sulfate. ATP + Adenylyl sulfate <=> ADP + 3'-Phosphoadenylyl sulfate (R00509, EC 2.7.1.25). Catalysed by adenylylsulfate kinase: HD73_1653.
Step 3: 3'-Phosphoadenylyl sulfate <=> Sulfite. Thioredoxin + 3'-Phosphoadenylyl sulfate <=> Thioredoxin disulfide + Sulfite + Adenosine 3',5'-bisphosphate (R02021, EC 1.8.4.8). Catalysed by phosphoadenosine phosphosulfate reductase: HD73_1651.
Step 4: Sulfite <=> Hydrogen sulfide. Hydrogen sulfide + 3 NADP+ + 3 H2O <=> Sulfite + 3 NADPH + 3 H+ (R00858, EC 1.8.1.2). Catalysed by sulfite reductase (NADPH) flavoprotein alpha-component: HD73_5061.

## Reaction sequence 67
Step 1: Nitrate <=> Nitrite. Nitrite + Acceptor + H2O <=> Nitrate + Reduced acceptor (R00798, EC 1.7.99.-). Catalysed by nitrate reductase / nitrite oxidoreductase, alpha subunit: HD73_2373; nitrate reductase / nitrite oxidoreductase, beta subunit: HD73_2374; nitrate reductase gamma subunit: HD73_2376.
Step 2: Nitrite <=> Ammonia. Ammonia + 2 H2O + 6 Oxidized ferredoxin <=> Nitrite + 6 Reduced ferredoxin + 6 H+ (R00790, EC 1.7.7.1). Catalysed by ferredoxin-nitrite reductase: HD73_1654. Alternatively: Ammonia + 3 NAD+ + 2 H2O <=> Nitrite + 3 NADH + 3 H+ (R00787, EC 1.7.1.4). Catalysed by nitrite reductase [NAD(P)H] small subunit: HD73_2389; nitrite reductase [NAD(P)H] large subunit: HD73_2390. Alternatively: Ammonia + 3 NADP+ + 2 H2O <=> Nitrite + 3 NADPH + 3 H+ (R00789, EC 1.7.1.4). Catalysed by nitrite reductase [NAD(P)H] small subunit: HD73_2389; nitrite reductase [NAD(P)H] large subunit: HD73_2390.

## Reaction sequence 68 (genes listed for only part of it)
Step 1: AMP <=> IMP. Reaction R00181. No gene is listed for this step.
Step 2: IMP <=> Inosine. IMP + H2O <=> Inosine + Orthophosphate (R01126, EC 3.1.3.5). Catalysed by 5'-nucleotidase: HD73_3977, HD73_4401, HD73_5347; 5'-nucleotidase / UDP-sugar diphosphatase: HD73_2848.
Step 3: From the substrate of step 1: AMP <=> Adenosine. AMP + H2O <=> Adenosine + Orthophosphate (R00183, EC 3.1.3.5). Catalysed by 5'-nucleotidase: HD73_3977, HD73_4401, HD73_5347; 5'-nucleotidase / UDP-sugar diphosphatase: HD73_2848.
Step 4: Adenosine <=> Inosine. Adenosine + H2O <=> Inosine + Ammonia (R01560, EC 3.5.4.4). Catalysed by purine-nucleoside/S-methyl-5'-thioadenosine phosphorylase / adenosine deaminase: HD73_4185.
Step 5: Inosine <=> Hypoxanthine. Inosine + Orthophosphate <=> Hypoxanthine + alpha-D-Ribose 1-phosphate (R01863, EC 2.4.2.1). Catalysed by purine-nucleoside phosphorylase: HD73_4386; purine-nucleoside phosphorylase: HD73_1692; purine-nucleoside/S-methyl-5'-thioadenosine phosphorylase / adenosine deaminase: HD73_4185.
Step 6: Hypoxanthine <=> Xanthine. Reaction R01768 or R01769. No gene is listed for this step.
Step 7: Xanthine <=> Urate. Reaction R02103 or R02107. No gene is listed for this step.

## Reaction sequence 69 (genes listed for only part of it)
Step 1: Pyruvate <=> (R)-2-Methylmalate. Reaction R07399. No gene is listed for this step.
Step 2: (R)-2-Methylmalate <=> 2-Methylmaleate. (R)-2-Methylmalate <=> 2-Methylmaleate + H2O (R03896, EC 4.2.1.35). Catalysed by 3-isopropylmalate/(R)-2-methylmalate dehydratase large subunit: HD73_1632; 3-isopropylmalate/(R)-2-methylmalate dehydratase small subunit: HD73_1633.
Step 3: 2-Methylmaleate <=> D-erythro-3-Methylmalate. 2-Methylmaleate + H2O <=> D-erythro-3-Methylmalate (R03898, EC 4.2.1.35). Catalysed by 3-isopropylmalate/(R)-2-methylmalate dehydratase large subunit: HD73_1632; 3-isopropylmalate/(R)-2-methylmalate dehydratase small subunit: HD73_1633.

Name of this pathway: Metabolic pathways - Bacillus thuringiensis serovar kurstaki HD73
KEGG pathway btt01100
